263.91 (emmamglass/PATHGENN): Peptidoglycan biosynthesis
Organism: Francisella tularensis
6 reactions and 9 genes.
The model file names no subsystems; reactions are grouped by the subsystem or pathway that their identifiers have in BiGG, VMH, KEGG or MetaCyc, so a group may be only a fragment of its pathway.
Gene identifiers with a prefix, such as fto:X557_02645, appear to be sequence matches in KEGG and can belong to other species.

reaction | equation | compartment | EC | gene rule | PMID
Udp-N-Acetylmuramoyl-L-Alanyl-D-Glutamyl-L-Lysine:Alanyl-D-Alanine Ligase (Adp-Forming) | UDP-N-acetylmuramoyl-L-alanyl-D-glutamyl-L-lysine + ATP + Ala-Ala <-> UDP-N-acetylmuramoyl-L-alanyl-D-glutamyl-L-lysyl-D-alanyl-D-alanine + ADP + Phosphate + H+ | cytosol | 6.3.2.10 | fto:X557_02645 or halk:CUU95_12670 or net:Neut_0908 | -
Undecaprenyl-diphosphate phosphohydrolase | Bactoprenyl diphosphate + H2O -> Phosphate + 2 H+ + Undecaprenylphosphate | cytosol | 3.6.1.27 | bthu:YBT1518_15075 or psed:DM292_00360 or lyz:DCE79_17135 | -
Udpmurac(Oyl-L-Ala-D-Gamma-Glu-L-Lys-D-Ala-D-Ala):Undecaprenyl-Phosphate Phospho-N-Acetylmuramoyl-Pentapeptide-Transferase | UDPMurAc(oyl-L-Ala-D-gamma-Glu-L-Lys-D-Ala-D-Ala) + Undecaprenylphosphate <-> MurAc(oyl-L-Ala-D-gamma-Glu-L-Lys-D-Ala-D-Ala)-diphospho- undecaprenol + UMP | cytosol | 2.7.8.13 | fto:X557_08310 | -
Udp-N-Acetylmuramoyl-L-Alanyl-Gamma-D-Glutamyl-Meso-2,6-Diaminopimeloyl-D-Alanyl-D-Alanine:Undecaprenyl-Phosphate Phospho-N-Acetylmuramoyl-Pentapeptide-Transferase | Undecaprenylphosphate + UDP-N-acetylmuramoyl-L-alanyl-D-glutamyl-6-carboxy-L-lysyl-D-alanyl- D-alanine <-> UMP + Undecaprenyl-diphospho-N-acetylmuramoyl-L-alanyl-D-glutamyl-meso-2-6-diaminopimeloyl-D-alanyl-D-alanine | cytosol | 2.7.8.13 | fto:X557_08310 | -
Udp-N-Acetyl-D-Glucosamine:Undecaprenyl-Diphospho-N-Acetylmuramoyl-L-Alanyl-Gamma-D-Glutamyl-Meso-2,6-Diaminopimeloyl-D-Alanyl-D-Alanine 4-Beta-N-Acetylglucosaminlytransferase | Undecaprenyl-diphospho-N-acetylmuramoyl-L-alanyl-D-glutamyl-meso-2-6-diaminopimeloyl-D-alanyl-D-alanine + UDP-N-acetylglucosamine <-> Undecaprenyl-diphospho-N-acetylmuramoyl--N-acetylglucosamine-L-ala-D-glu-meso-2-6-diaminopimeloyl-D-ala-D-ala + UDP | cytosol | 2.4.1.227 | ftl:FTL_1410 or lxy:O159_16300 | -
Udp-N-Acetyl-D-Glucosamine:N-Acetyl-Alpha-D-Muramyl(Oyl-L-Ala-Gamma-D-Glu-L-Lys-D-Ala-D-Ala)-Diphosphoundecaprenol 4-Beta-N-Acetylglucosaminlytransferase | MurAc(oyl-L-Ala-D-gamma-Glu-L-Lys-D-Ala-D-Ala)-diphospho- undecaprenol + UDP-N-acetylglucosamine <-> Undecaprenyl-diphospho-N-acetylmuramoyl-(N-acetylglucosamine)-L-alanyl-gamma-D-glutamyl-L-lysyl-D-alanyl-D-alanine + UDP | cytosol | 2.4.1.227 | ftl:FTL_1410 or lxy:O159_16300 | -